A KEGG organism pathway
Organism: Candidatus Endolissoclinum faulkneri L5 (Prokaryotes > Bacteria > Alphaproteobacteria > Endolissoclinum)
Genes are placed on KEGG's reference pathway by orthology. The organism may not use every step.

## Reactions
  Sulfate => Adenylyl sulfate. ATP + Sulfate <=> Diphosphate + Adenylyl sulfate (R00529, EC 2.7.7.4). Catalysed by bifunctional enzyme CysN/CysC: cysN (P856_703); sulfate adenylyltransferase subunit 2: P856_704.
  Adenylyl sulfate => 3'-Phosphoadenylyl sulfate. ATP + Adenylyl sulfate <=> ADP + 3'-Phosphoadenylyl sulfate (R00509, EC 2.7.1.25). Catalysed by bifunctional enzyme CysN/CysC: cysN.

The pathway described above: Sulfur cycle - Candidatus Endolissoclinum faulkneri L5
KEGG pathway efk01320
Class: Pathway map
